Sphingolipid metabolism - Novosphingobium sp. BL-52-GroH
KEGG pathway novb00600
Organism: Novosphingobium sp. BL-52-GroH (Prokaryotes > Bacteria > Alphaproteobacteria > Novosphingobium)
Genes are placed on KEGG's reference pathway by orthology. The organism may not use every step.
Only part of this genome's gene assignments is listed here.
Class: Metabolism > Lipid metabolism

[Reactions]
* Palmitoyl-CoA => 3-Dehydrosphinganine. Palmitoyl-CoA + L-Serine <=> 3-Dehydrosphinganine + CoA + CO2 (R01281, EC 2.3.1.50). Catalysed by serine palmitoyltransferase: spt (ACFFDA_23880).
